Evidenced-Zma-Model_SEED_model (cropsinsilico/tissue-specific-FBA-models): cholesterol biosynthesis II (via 24,25-dihydrolanosterol)
Organism: Zea mays
10 reactions and 8 genes.
The model file names no subsystems; reactions are grouped by the subsystem or pathway that their identifiers have in BiGG, VMH, KEGG or MetaCyc, so a group may be only a fragment of its pathway.

reaction | equation | compartment | EC | gene rule | PMID
RXN66-15 | NADPH + H+ + O2 + 4,4-Dimethyl-5alpha-cholesta-8-en-3beta-ol ⇌ H2O + (3beta,4alpha,5alpha)-4-(hydroxymethyl)-4-methylcholest-8-en-3-ol + NADP | cytosol_0 | 1.14.13.72 | GRMZM2G127067_T01.CDS | -
RXN66-16 | NADPH + (3beta,4alpha,5alpha)-4-(hydroxymethyl)-4-methylcholest-8-en-3-ol + H+ + O2 ⇌ 2 H2O + NADP + (3beta,4alpha,5alpha)-3-hydroxy-4-methylcholest-8-ene-4-carbaldehyde | cytosol_0 | 1.14.13.72 | GRMZM2G127067_T01.CDS | -
RXN66-17 | NADPH + O2 + (3beta,4alpha,5alpha)-3-hydroxy-4-methylcholest-8-ene-4-carbaldehyde ⇌ H2O + (3beta,4alpha,5alpha)-3-hydroxy-4-methylcholest-8-ene-4-carboxylate + NADP | cytosol_0 | 1.14.13.72 | GRMZM2G127067_T01.CDS | -
RXN66-17 | NADH + O2 + (3beta,4alpha,5alpha)-3-hydroxy-4-methylcholest-8-ene-4-carbaldehyde → H2O + NAD + (3beta,4alpha,5alpha)-3-hydroxy-4-methylcholest-8-ene-4-carboxylate | cytosol_0 | 1.14.13.72 | GRMZM2G127067_T01.CDS | -
RXN66-16 | (3beta,4alpha,5alpha)-4-(hydroxymethyl)-4-methylcholest-8-en-3-ol + NADH + H+ + O2 → 2 H2O + NAD + (3beta,4alpha,5alpha)-3-hydroxy-4-methylcholest-8-ene-4-carbaldehyde | cytosol_0 | 1.14.13.72 | GRMZM2G127067_T01.CDS | -
RXN66-15 | NADH + H+ + O2 + 4,4-Dimethyl-5alpha-cholesta-8-en-3beta-ol → H2O + (3beta,4alpha,5alpha)-4-(hydroxymethyl)-4-methylcholest-8-en-3-ol + NAD | cytosol_0 | 1.14.13.72 | GRMZM2G127067_T01.CDS | -
RXN66-20 | NADPH + (3beta,4alpha,5alpha)-4-methylcholest-8-en-3-ol + H+ + O2 ⇌ H2O + (3beta,4alpha,5alpha)-4-(hydroxymethyl)cholest-8-en-3-ol + NADP | cytosol_0 | 1.14.13.72 | GRMZM2G176301_T03.CDS or GRMZM2G000531_T01.CDS or GRMZM2G000531_T04.CDS or GRMZM2G176301_T02.CDS or GRMZM2G176301_T01.CDS or GRMZM2G000531_T03.CDS or GRMZM2G000531_T02.CDS | -
RXN66-20 | (3beta,4alpha,5alpha)-4-methylcholest-8-en-3-ol + NADH + H+ + O2 → H2O + NAD + (3beta,4alpha,5alpha)-4-(hydroxymethyl)cholest-8-en-3-ol | cytosol_0 | 1.14.13.72 | GRMZM2G176301_T03.CDS or GRMZM2G000531_T01.CDS or GRMZM2G000531_T04.CDS or GRMZM2G176301_T02.CDS or GRMZM2G176301_T01.CDS or GRMZM2G000531_T03.CDS or GRMZM2G000531_T02.CDS | -
RXN66-22 | NADPH + (3beta,4alpha,5alpha)-3-hydroxycholest-8-ene-4-carbaldehyde + O2 ⇌ H2O + (3beta,4alpha,5alpha)-3-hydroxycholest-8-ene-4-carboxylate + NADP | cytosol_0 | 1.14.13.72 | GRMZM2G176301_T03.CDS or GRMZM2G000531_T01.CDS or GRMZM2G000531_T04.CDS or GRMZM2G176301_T02.CDS or GRMZM2G176301_T01.CDS or GRMZM2G000531_T03.CDS or GRMZM2G000531_T02.CDS | -
RXN66-22 | NADH + (3beta,4alpha,5alpha)-3-hydroxycholest-8-ene-4-carbaldehyde + O2 → H2O + NAD + (3beta,4alpha,5alpha)-3-hydroxycholest-8-ene-4-carboxylate | cytosol_0 | 1.14.13.72 | GRMZM2G176301_T03.CDS or GRMZM2G000531_T01.CDS or GRMZM2G000531_T04.CDS or GRMZM2G176301_T02.CDS or GRMZM2G176301_T01.CDS or GRMZM2G000531_T03.CDS or GRMZM2G000531_T02.CDS | -